Pathway: Benzoate degradation - Pseudoalteromonas sp. CF6-2
KEGG pathway pscf00362
Organism: Pseudoalteromonas sp. CF6-2 (Prokaryotes > Bacteria > other Gammaproteobacteria > Pseudoalteromonas)
Projected from a reference pathway through KEGG orthologs, so not all of it need apply to this organism.
Only part of this genome's gene assignments is listed here.
Class: Metabolism > Xenobiotics biodegradation and metabolism

[Reactions]
- Cyclohexane-1-carboxylate => trans-4-Hydroxycyclohexanecarboxylate. Cyclohexane-1-carboxylate + 2 Reduced ferredoxin + Oxygen + 2 H+ <=> trans-4-Hydroxycyclohexanecarboxylate + 2 Oxidized ferredoxin + H2O (R13327, EC 1.14.15.40). Catalysed by ferredoxin, 2Fe-2S: fdx (L3Q70_01595).
- 3-Oxoadipyl-CoA => Succinyl-CoA + Acetyl-CoA. Succinyl-CoA + Acetyl-CoA <=> CoA + 3-Oxoadipyl-CoA (R00829, EC 2.3.1.16). Catalysed by acetyl-CoA acyltransferase: fadA (L3Q70_00045), fadI (L3Q70_11485).
- 3-Hydroxypimeloyl-CoA => 3-Oxopimeloyl-CoA. 3-Hydroxypimeloyl-CoA + NAD+ <=> 3-Oxopimeloyl-CoA + NADH + H+ (R05305, EC 1.1.1.35). Catalysed by 3-hydroxyacyl-CoA dehydrogenase / enoyl-CoA hydratase / 3-hydroxybutyryl-CoA epimerase: fadJ (L3Q70_11480); 3-hydroxyacyl-CoA dehydrogenase / enoyl-CoA hydratase / 3-hydroxybutyryl-CoA epimerase / enoyl-CoA isomerase: fadB (L3Q70_00050).
- 3-Oxopimeloyl-CoA => Glutaryl-CoA. 3-Oxopimeloyl-CoA + CoA <=> Glutaryl-CoA + Acetyl-CoA (R05586, EC 2.3.1.16). Catalysed by acetyl-CoA acyltransferase: fadA, fadI.
- Crotonoyl-CoA => (S)-3-Hydroxybutanoyl-CoA. (S)-3-Hydroxybutanoyl-CoA <=> Crotonoyl-CoA + H2O (R03026, EC 4.2.1.17). Catalysed by 3-hydroxyacyl-CoA dehydrogenase / enoyl-CoA hydratase / 3-hydroxybutyryl-CoA epimerase: fadJ; 3-hydroxyacyl-CoA dehydrogenase / enoyl-CoA hydratase / 3-hydroxybutyryl-CoA epimerase / enoyl-CoA isomerase: fadB.
- Acetoacetyl-CoA => Acetyl-CoA. 2 Acetyl-CoA <=> CoA + Acetoacetyl-CoA (R00238, EC 2.3.1.16, 2.3.1.9). Catalysed by acetyl-CoA C-acetyltransferase: L3Q70_08200; acetyl-CoA acyltransferase: fadA, fadI.
